One subsystem of AGORA2 Clostridium sporogenes ATCC 15579, a genome-scale metabolic model of Clostridium sporogenes ATCC 15579, version 2.01: 20 reactions and 25 genes.

reaction | equation | compartment | EC | gene rule | PMID
aspartate kinase, irreversible | L-aspartate + ATP => 4-Phospho-L-aspartate + ADP | cytosol | - | 471871.7.1224.peg or 471871.7.1904.peg or 471871.7.233.peg | -
aspartate-semialdehyde dehydrogenase | L-Aspartate 4-semialdehyde + Nicotinamide adenine dinucleotide phosphate + hydrogenphosphate <=> 4-Phospho-L-aspartate + proton + Nicotinamide adenine dinucleotide phosphate - reduced | cytosol | 1.2.1.11 | 471871.7.415_2.peg | -
homoserine dehydrogenase (NADH) | L-homoserine + Nicotinamide adenine dinucleotide <=> L-Aspartate 4-semialdehyde + proton + Nicotinamide adenine dinucleotide - reduced | cytosol | 1.1.1.3 | 471871.7.1736.peg or 471871.7.1903.peg | -
homoserine dehydrogenase (NADPH) | L-homoserine + Nicotinamide adenine dinucleotide phosphate <=> L-Aspartate 4-semialdehyde + proton + Nicotinamide adenine dinucleotide phosphate - reduced | cytosol | 1.1.1.3 | 471871.7.1736.peg or 471871.7.1903.peg | -
homoserine kinase | ATP + L-homoserine => ADP + proton + O-phosphonato-L-homoserine(2-) | cytosol | 2.7.1.39 | 471871.7.1905_6.peg | -
Threonine Synthase | Water + O-phosphonato-L-homoserine(2-) => hydrogenphosphate + L-threonine | cytosol | 4.2.3.1 | 471871.7.1906.peg | -
Threonine aldolase | L-threonine => Acetaldehyde + Glycine | cytosol | - | 471871.7.1339.peg | -
glycine-cleavage complex | Glycine + proton + Lipoylprotein => S-Aminomethyldihydrolipoylprotein + Carbon dioxide | cytosol | 1.4.4.2 | 6666666.58973.peg.1336 or 6666666.58973.peg.1337 | -
glycine cleavage complex | S-Aminomethyldihydrolipoylprotein + 5,6,7,8-Tetrahydrofolate => Dihydrolipolprotein + 5,10-Methylenetetrahydrofolate + Ammonium | cytosol | 2.1.2.10 | 6666666.58973.peg.1335 and 6666666.58973.peg.1334 | -
glycine-cleavage complex | Dihydrolipolprotein + Nicotinamide adenine dinucleotide => proton + Lipoylprotein + Nicotinamide adenine dinucleotide - reduced | cytosol | 1.8.1.4 | 6666666.58973.peg.1338 or (6666666.58973.peg.1335 and 6666666.58973.peg.1336 and 6666666.58973.peg.1337) or (6666666.58973.peg.1335) | -
L-threonine dehydrogenase | Nicotinamide adenine dinucleotide + L-threonine => L-2-amino-3-oxobutanoic acid + proton + Nicotinamide adenine dinucleotide - reduced | cytosol | 1.1.1.103 | 471871.7.1455.peg | -
L-2-amino-3-oxobutanoate decarboxylation (spontaneous) | L-2-amino-3-oxobutanoic acid + proton => ammonioacetone + Carbon dioxide | cytosol | 1.1.1.381 | - | -
aminopropanol dehydrogenase | ammonioacetone + proton + Nicotinamide adenine dinucleotide - reduced => 1-Aminopropan-2-ol + Nicotinamide adenine dinucleotide | cytosol | 1.1.1.75 | - | -
L-Threonine Deaminase | L-threonine => 2-Oxobutanoate + Ammonium | cytosol | 4.3.1.19 | 471871.7.41_2.peg | -
3-Phospho-D-glycerateNAD+ 2-oxidoreductase | 3-Phospho-D-glycerate + Nicotinamide adenine dinucleotide <=> 3-phosphonatooxypyruvate(3-) + proton + Nicotinamide adenine dinucleotide - reduced | cytosol | 1.1.1.95 | 6666666.58973.peg.3786 or 6666666.58973.peg.934 | -
Phosphoserine Transaminase | 3-phosphonatooxypyruvate(3-) + L-glutamate => 2-Oxoglutarate + O-Phospho-L-serine | cytosol | 2.6.1.52 | - | -
Phosphoserine Phosphatase (L-Serine) | Water + O-Phospho-L-serine => hydrogenphosphate + L-serine | cytosol | 3.1.3.3 | 471871.7.3741_4.peg or 471871.7.892_4.peg | -
glycine hydroxymethyltransferase | L-serine + 5,6,7,8-Tetrahydrofolate => Glycine + Water + 5,10-Methylenetetrahydrofolate | cytosol | - | 471871.7.1042.peg | -
serine-pyruvate aminotransferase | Pyruvate + L-serine <=> L-alanine + 3-hydroxypyruvate | cytosol | 2.6.1.51 | 6666666.58973.peg.3787 or 6666666.58973.peg.2880 | -
sarcosine oxidase | Water + O2 + Sarcosine => formaldehyde + Glycine + Hydrogen peroxide | cytosol | 1.5.3.1 | 6666666.58973.peg.263 or 6666666.58973.peg.1732 | -

Subsystem: Glycine, serine, alanine, and threonine metabolism